AGORA2 Campylobacter jejuni subsp jejuni P854: Peptide metabolism
Organism: Campylobacter jejuni subsp jejuni P854
18 reactions and 3 genes.

1. Hydrolysis of L-alanyl-L-aspartate, EC 3.4.11.23
   L-alanyl-L-aspartate + H2O <=> L-alanine + L-aspartate  (cytosol)
   Genes: IB90_RS08455 or IB90_RS03265 or IB90_RS09225
   MetaNetX MNXR63966

2. Hydrolysis of L-alanyl-L-glutamine, EC 3.4.11.23
   L-alanyl-L-glutamine + H2O <=> L-alanine + L-glutamine  (cytosol)
   Genes: IB90_RS08455 or IB90_RS03265 or IB90_RS09225
   MetaNetX MNXR63967

3. Hydrolysis of L-alanyl-L-glutamate, EC 3.4.11.23
   L-alanyl-L-glutamate + H2O <=> L-alanine + L-glutamate  (cytosol)
   Genes: IB90_RS08455 or IB90_RS03265 or IB90_RS09225
   MetaNetX MNXR46338

4. Hydrolysis of L-alanylglycine, EC 3.4.11.23
   L-alanylglycine + H2O <=> L-alanine + Glycine  (cytosol)
   Genes: IB90_RS08455 or IB90_RS03265 or IB90_RS09225
   MetaNetX MNXR63968

5. Hydrolysis of L-alanyl-L-histidine, EC 3.4.11.23
   L-alanyl-L-histidine + H2O <=> L-alanine + L-histidine  (cytosol)
   Genes: IB90_RS08455 or IB90_RS03265 or IB90_RS09225
   MetaNetX MNXR63969

6. Hydrolysis of L-alanyl-L-leucine, EC 3.4.11.23
   L-alanyl-L-leucine + H2O <=> L-alanine + L-leucine  (cytosol)
   Genes: IB90_RS08455 or IB90_RS03265 or IB90_RS09225
   MetaNetX MNXR14387

7. Hydrolysis of L-alanyl-L-threonine, EC 3.4.11.23
   L-alanyl-L-threonine + H2O <=> L-alanine + L-threonine  (cytosol)
   Genes: IB90_RS08455 or IB90_RS03265 or IB90_RS09225
   MetaNetX MNXR80879

8. Hydrolysis of L-methionyl-L-alanine, EC 3.4.11.23
   H2O + L-methionyl-L-alanine <=> L-alanine + L-methionine  (cytosol)
   Genes: IB90_RS08455 or IB90_RS03265 or IB90_RS09225
   MetaNetX MNXR80876

9. Hydrolysis of Glycyl-L-methionine, EC 3.4.11.23
   Glycyl-L-methionine + H2O <=> Glycine + L-methionine  (cytosol)
   Genes: IB90_RS08455 or IB90_RS03265 or IB90_RS09225
   MetaNetX MNXR63965

10. Hydrolysis of Glycyl-L-asparagine, EC 3.4.11.23
   Glycyl-L-asparagine + H2O <=> L-asparagine + Glycine  (cytosol)
   Genes: IB90_RS08455 or IB90_RS03265 or IB90_RS09225
   MetaNetX MNXR63971

11. Hydrolysis of Glycyl-L-aspartate, EC 3.4.11.23
   Glycyl-L-aspartate + H2O <=> L-aspartate + Glycine  (cytosol)
   Genes: IB90_RS08455 or IB90_RS03265 or IB90_RS09225
   MetaNetX MNXR63975

12. Hydrolysis of Glycyl-L-glutamine, EC 3.4.11.23
   Glycyl-L-glutamine + H2O <=> L-glutamine + Glycine  (cytosol)
   Genes: IB90_RS08455 or IB90_RS03265 or IB90_RS09225
   MetaNetX MNXR63972

13. Hydrolysis of Glycyl-L-glutamate, EC 3.4.11.23
   Glycyl-L-glutamate + H2O <=> L-glutamate + Glycine  (cytosol)
   Genes: IB90_RS08455 or IB90_RS03265 or IB90_RS09225
   MetaNetX MNXR63973

14. Hydrolysis of Glycylleucine, EC 3.4.11.2
   Glycylleucine + H2O <=> Glycine + L-leucine  (cytosol)
   Genes: IB90_RS08455 or IB90_RS03265 or IB90_RS09225
   MetaNetX MNXR100349

15. Hydrolysis of Glycylphenylalanine, EC 3.4.11.2
   Glycylphenylalanine + H2O <=> Glycine + L-phenylalanine  (cytosol)
   Genes: IB90_RS08455 or IB90_RS03265 or IB90_RS09225
   MetaNetX MNXR100357

16. Hydrolysis of Prolylglycine, EC 3.4.13.18
   Glycylproline + H2O <=> Glycine + L-proline  (cytosol)
   Genes: IB90_RS08455 or IB90_RS03265 or IB90_RS09225
   MetaNetX MNXR100360

17. Hydrolysis of Glycyl-L-tyrosine, EC 3.4.11.23
   Glycyl-L-tyrosine + H2O <=> Glycine + L-tyrosine  (cytosol)
   Genes: IB90_RS08455 or IB90_RS03265 or IB90_RS09225
   MetaNetX MNXR29607

18. Gly-Cys aminopeptidase
   Gly-Cys + H2O => L-cysteine + Glycine  (cytosol)
   Genes: IB90_RS08455 or IB90_RS03265 or IB90_RS09225
   MetaNetX MNXR29604

Genes: IB90_RS08455, IB90_RS03265, IB90_RS09225